# Bacterial invasion of epithelial cells - Listeria monocytogenes 08-5578 (serotype 1/2a)
KEGG pathway lmn05100
Organism: Listeria monocytogenes 08-5578 (serotype 1/2a) (Prokaryotes > Bacteria > Bacilli > Listeria)
Projected from a reference pathway through KEGG orthologs, so not all of it need apply to this organism.
Class: Human Diseases > Infectious disease: bacterial

## Genes
  inlD (LM5578_0308): internalin H [K13730]
  inlA (LM5578_0467): Internalin A [K13730]
  inlB (LM5578_0468): Internalin B [K13731]
  ami (LM5578_2753): autolysin, amidase [K13731]
